AGORA2 Escherichia coli 2866750: Ubiquinone and other terpenoid-quinone biosynthesis
Organism: Escherichia coli 2866750
28 reactions and 17 genes.

- 2-Octaprenyl-3-methyl-6-methoxy-1,4-benzoquinone + NADPH + O2 → H2O + NADP+ + 2-Octaprenyl-3-methyl-5-hydroxy-6-methoxy-1,4-benzoquinone in the cytosol. oxidoreductase (EC 1.14.13.-), encoded by 1116030.3.676_16.peg.
- S-Adenosyl-L-methionine + 2-Octaprenyl-3-methyl-5-hydroxy-6-methoxy-1,4-benzoquinone ⇌ S-Adenosyl-L-homocysteine + Ubiquinone-8 in the cytosol. 3-demethylubiquinone-9 3-o-methyltransferase (EC 2.1.1.64), encoded by 1116030.3.2353_11.peg or 1116030.3.2353_11.peg.
- S-Adenosyl-L-homocysteine + Menaquinol 7 + NADP+ → 2-Demethylmenaquinone 7 + S-Adenosyl-L-methionine + NADPH in the cytosol. S-adenosylmethione,2-demthylmenaquinone methyltransferase (menaquinone 7), no gene assigned.
- 2-Demethylmenaquinone 7 + CO2 + NADH + Diphosphate → 1,4-Dihydroxy-2-naphthoate + all-trans-Heptaprenyl diphosphate + NAD+ in the cytosol. 1,4-dihydroxy-2-naphthoate polyprenyltransferase (EC 2.5.1.74), no gene assigned.
- 1,4-Dihydroxy-2-naphthoate + all-trans-Octaprenyl diphosphate → 2-Demethylmenaquinone 8 + CO2 + H+ + Diphosphate in the cytosol. 1,4-dihydroxy-2-naphthoate octaprenyltransferase, encoded by 1116030.3.4415.peg.
- 2-Demethylmenaquinone 8 + S-Adenosyl-L-methionine ⇌ S-Adenosyl-L-homocysteine + H+ + Menaquinone 8 in the cytosol. S-adenosylmethione:2-demthylmenaquinone methyltransferase (menaquinone 8), encoded by 1116030.3.4313.peg.
- 1,4-Dihydroxy-2-naphthoate + H+ + all-trans-Octaprenyl diphosphate → 2-Demethylmenaquinol 8 + CO2 + Diphosphate in the cytosol. 1,4-dihydroxy-2-naphthoate octaprenyltransferase (EC 2.5.1.74), no gene assigned.
- 2-Demethylmenaquinol 8 + S-Adenosyl-L-methionine → S-Adenosyl-L-homocysteine + H+ + Menaquinol 8 in the cytosol. S-adenosylmethione:2-demthylmenaquinole methyltransferase (menaquinone 8) (EC 2.1.1.163), no gene assigned.
- 2-Octaprenyl-3-methyl-5-hydroxy-6-methoxy-1,4-benzoquinol + S-Adenosyl-L-methionine → S-Adenosyl-L-homocysteine + H+ + Ubiquinol-8 in the cytosol. 3-Dimethylubiquinonol 3-methyltransferase (EC 2.1.1.64), no gene assigned.
- 2-Octaprenyl-6-hydroxyphenol + S-Adenosyl-L-methionine → 2-Octaprenyl-6-methoxyphenol + S-Adenosyl-L-homocysteine + H+ in the cytosol. 2-octaprenyl-6-hydroxyphenol methylase (EC 2.1.1.222, 2.1.1.64), encoded by 1116030.3.2353_11.peg or 1116030.3.2353_11.peg.
- 2-Octaprenyl-6-methoxyphenol + O2 → 2-Octaprenyl-6-methoxy-1,4-benzoquinone + H2O in the cytosol. 2-octaprenyl-6-methoxyphenol hydroxylase (EC 1.14.13.-), encoded by 1116030.3.3175.peg.
- 2-Octaprenyl-6-methoxyphenol + 2 ATP + 3 H2O + NAD+ → 2-Octaprenyl-6-methoxy-1,4-benzoquinol + 2 ADP + 3 H+ + NADH + 2 phosphate in the cytosol. 2-octaprenyl-6-methoxyphenol hydroxylase (anaerobic) (EC 1.14.13.-), no gene assigned.
- 2-Octaprenyl-6-methoxy-1,4-benzoquinol + S-Adenosyl-L-methionine → 2-Octaprenyl-3-methyl-6-methoxy- 1,4-benzoquinol + S-Adenosyl-L-homocysteine + H+ in the cytosol. 2-Octaprenyl-6-methoxy-benzoquinol methylase (EC 2.1.1.201), no gene assigned.
- 2-Octaprenyl-3-methyl-6-methoxy- 1,4-benzoquinol + 2 ATP + 3 H2O + NAD+ → 2-Octaprenyl-3-methyl-5-hydroxy-6-methoxy-1,4-benzoquinol + 2 ADP + 3 H+ + NADH + 2 phosphate in the cytosol. 2-Octaprenyl-3-methyl-6-methoxy-1,4-benzoquinol hydroxylase (anaerobic) (EC 1.14.13.-), no gene assigned.
- chorismate → 4-hydroxybenzoate + Pyruvate in the cytosol. Chorismate pyruvate lyase (EC 4.1.3.40), encoded by 1116030.3.4524_1.peg.
- 4-hydroxybenzoate + all-trans-Octaprenyl diphosphate → 3-Octaprenyl-4-hydroxybenzoate + Diphosphate in the cytosol. Hydroxybenzoate octaprenyltransferase (EC 2.5.1.39), encoded by 1116030.3.4525_4.peg.
- 3-Octaprenyl-4-hydroxybenzoate + H+ → 2-Octaprenylphenol + CO2 in the cytosol. Octaprenyl-hydroxybenzoate decarboxylase (EC 4.1.1.-), encoded by 1116030.3.4321_6.peg.
- 2-Octaprenylphenol + H+ + NADPH + O2 → 2-Octaprenyl-6-hydroxyphenol + H2O + NADP+ in the cytosol. R04987 (EC 1.14.13.-), encoded by 1116030.3.3174.peg.
- 2-Octaprenylphenol + 2 ATP + 3 H2O + NAD+ → 2-Octaprenyl-6-hydroxyphenol + 2 ADP + 3 H+ + NADH + 2 phosphate in the cytosol. 2-Octaprenylphenol hydroxylase (anaerobic), no gene assigned.
- 2-Oxoglutarate + H+ + Isochorismate ⇌ 2-Succinyl-6-hydroxy-2,4-cyclohexadiene-1-carboxylate + CO2 + Pyruvate in the cytosol. 2 succinyl 6 hydroxy 2 4 cyclohexadiene 1 carboxylate synthase (EC 4.2.99.20, 2.2.1.9), no gene assigned.
- 2-Succinyl-6-hydroxy-2,4-cyclohexadiene-1-carboxylate → H2O + o-Succinylbenzoate in the cytosol. O-succinylbenzoate-CoA synthase (EC 4.2.1.-), encoded by 1116030.3.2381.peg.
- ATP + CoA + o-Succinylbenzoate → AMP + Diphosphate + O-Succinylbenzoyl-CoA in the cytosol. o-succinylbenzoate-CoA ligase (EC 6.2.1.26), encoded by 1116030.3.2380.peg.
- H+ + O-Succinylbenzoyl-CoA → 1,4-Dihydroxy-2-naphthoyl-CoA + H2O in the cytosol. 1,4-dihydroxy-2-naphthoyl-CoA synthase, encoded by EC2866750_RS12130.
- 1,4-Dihydroxy-2-naphthoyl-CoA + H2O → CoA + 1,4-Dihydroxy-2-naphthoate + H+ in the cytosol. 1,4-dihydroxy-2-naphthoyl-CoA hydrolase, encoded by 1116030.3.1724.peg.
- O-Succinylbenzoyl-CoA → CoA + 1,4-Dihydroxy-2-naphthoate in the cytosol. naphthoate synthase (EC 4.1.3.36), encoded by 1116030.3.2382.peg.
- chorismate ⇌ Isochorismate in the cytosol. isochorismate synthase (EC 5.4.99.6), encoded by 1116030.3.2385.peg.
- 2-Oxoglutarate + H+ + Isochorismate → 2-Succinyl-5-enolpyruvyl-6-hydroxy-3-cyclohexene-1-carboxylate + CO2 in the cytosol. 2-succinyl-5-enolpyruvyl-6-hydroxy-3-cyclohexene-1-carboxylic-acid synthase (EC 2.2.1.9), encoded by 1116030.3.2384.peg.
- 2-Succinyl-5-enolpyruvyl-6-hydroxy-3-cyclohexene-1-carboxylate → 2-Succinyl-6-hydroxy-2,4-cyclohexadiene-1-carboxylate + Pyruvate in the cytosol. 2-succinyl-6-hydroxy-2,4-cyclohexadiene-1-carboxylate synthase (EC 4.2.99.20), encoded by 1116030.3.2383.peg.